One subsystem of Model Exported from COBRA Toolbox (emilpaulitz/PCM), a genome-scale metabolic model of an organism or community that the file does not name: 1530 reactions and 107 genes (part 37 of 60).

995. photosystem II, EC 1.10.3.9
   2 H2O, water [chloroplast] + 4 H+, proton [chloroplast] + 4 Photon [chloroplast] + 2 Plastoquinone-9 [chloroplast] + 0.00851752 prot_G00277 [chloroplast] + 0.00847227 prot_G00279 [chloroplast] + 0.0043989 prot_G00287 [chloroplast] + 0.00585607 prot_G00307 [chloroplast] + 0.00411388 prot_G00566 [chloroplast] + 0.00354605 prot_G00567 [chloroplast] + 0.00334461 prot_G00915 [chloroplast] + 0.00747528 prot_G01159 [chloroplast] + 0.0106272 prot_G01304 [chloroplast] + 0.0170967 prot_G01589 [chloroplast] + 0.00340117 prot_G01624 [chloroplast] + 0.0118793 prot_G01643 [chloroplast] + 0.00884852 prot_G01678 [chloroplast] + 0.0266649 prot_G01705 [chloroplast] + 0.00342562 prot_P56779 [chloroplast] + 0.00150243 prot_P56781 [chloroplast] + 0.0025454 prot_P56782 [chloroplast] + 0.00239724 prot_P56790 [chloroplast] + 0.00163125 prot_P60129 [chloroplast] + 0.00139477 prot_P61839 [chloroplast] + 0.00161446 prot_P62095 [chloroplast] + 0.00152104 prot_P62100 [chloroplast] + 0.00138054 prot_P62109 [chloroplast] + 0.00172321 prot_P62113 [chloroplast] -> O2, oxygen [chloroplast] + 4 H+, proton [thylakoidLumen] + 2 Plastoquinol-9 [chloroplast]
   Genes: ATTaz_0_CG10250 and ATTaz_0_CG10360 and ATTaz_0_CG10570 and ATTaz_0_CG10700 and ATTaz_0_CG11200 and ATTaz_0_1G15460 and ATTaz_0_1G42060 and ATTaz_0_1G59500 and ATTaz_0_1G70150 and ATTaz_0_2G13910 and ATTaz_0_2G29660 and ATTaz_0_3G30370 and ATTaz_0_4G14310 and ATTaz_0_5G64940 and AtCg00070 and AtCg00080 and AtCg00220 and AtCg00300 and AtCg00550 and AtCg00560 and AtCg00570 and AtCg00580 and AtCg00690 and AtCg00700

996. photosystem II, EC 1.10.3.9
   2 H2O, water [chloroplast] + 4 H+, proton [chloroplast] + 4 Photon [chloroplast] + 2 Plastoquinone-9 [chloroplast] + 0.00851752 prot_G00277 [chloroplast] + 0.00847227 prot_G00279 [chloroplast] + 0.0043989 prot_G00287 [chloroplast] + 0.00585607 prot_G00307 [chloroplast] + 0.00411388 prot_G00566 [chloroplast] + 0.00354605 prot_G00567 [chloroplast] + 0.00334461 prot_G00915 [chloroplast] + 0.00747528 prot_G01159 [chloroplast] + 0.0106272 prot_G01304 [chloroplast] + 0.0170967 prot_G01597 [chloroplast] + 0.00340117 prot_G01626 [chloroplast] + 0.0118793 prot_G01643 [chloroplast] + 0.00884852 prot_G01678 [chloroplast] + 0.0266649 prot_G01705 [chloroplast] + 0.00342562 prot_P56779 [chloroplast] + 0.00150243 prot_P56781 [chloroplast] + 0.0025454 prot_P56782 [chloroplast] + 0.00239724 prot_P56790 [chloroplast] + 0.00163125 prot_P60129 [chloroplast] + 0.00139477 prot_P61839 [chloroplast] + 0.00161446 prot_P62095 [chloroplast] + 0.00152104 prot_P62100 [chloroplast] + 0.00138054 prot_P62109 [chloroplast] + 0.00172321 prot_P62113 [chloroplast] -> O2, oxygen [chloroplast] + 4 H+, proton [thylakoidLumen] + 2 Plastoquinol-9 [chloroplast]
   Genes: ATTaz_0_CG10250 and ATTaz_0_CG10360 and ATTaz_0_CG10560 and ATTaz_0_CG10710 and ATTaz_0_CG11200 and ATTaz_0_1G15460 and ATTaz_0_1G42060 and ATTaz_0_1G59500 and ATTaz_0_1G70150 and ATTaz_0_2G13910 and ATTaz_0_2G29660 and ATTaz_0_3G30370 and ATTaz_0_4G14310 and ATTaz_0_5G64940 and AtCg00070 and AtCg00080 and AtCg00220 and AtCg00300 and AtCg00550 and AtCg00560 and AtCg00570 and AtCg00580 and AtCg00690 and AtCg00700

997. photosystem II, EC 1.10.3.9
   2 H2O, water [chloroplast] + 4 H+, proton [chloroplast] + 4 Photon [chloroplast] + 2 Plastoquinone-9 [chloroplast] + 0.00851752 prot_G00277 [chloroplast] + 0.00847227 prot_G00279 [chloroplast] + 0.0043989 prot_G00287 [chloroplast] + 0.00585607 prot_G00307 [chloroplast] + 0.00411388 prot_G00566 [chloroplast] + 0.00354605 prot_G00567 [chloroplast] + 0.00334461 prot_G00915 [chloroplast] + 0.00747528 prot_G01159 [chloroplast] + 0.0106272 prot_G01304 [chloroplast] + 0.0170967 prot_G01597 [chloroplast] + 0.00340117 prot_G01624 [chloroplast] + 0.0118793 prot_G01643 [chloroplast] + 0.0266649 prot_G01705 [chloroplast] + 0.0114665 prot_G01724 [chloroplast] + 0.00342562 prot_P56779 [chloroplast] + 0.00150243 prot_P56781 [chloroplast] + 0.0025454 prot_P56782 [chloroplast] + 0.00239724 prot_P56790 [chloroplast] + 0.00163125 prot_P60129 [chloroplast] + 0.00139477 prot_P61839 [chloroplast] + 0.00161446 prot_P62095 [chloroplast] + 0.00152104 prot_P62100 [chloroplast] + 0.00138054 prot_P62109 [chloroplast] + 0.00172321 prot_P62113 [chloroplast] -> O2, oxygen [chloroplast] + 4 H+, proton [thylakoidLumen] + 2 Plastoquinol-9 [chloroplast]
   Genes: ATTaz_0_CG10310 and ATTaz_0_CG10360 and ATTaz_0_CG10560 and ATTaz_0_CG10570 and ATTaz_0_CG11200 and ATTaz_0_1G15460 and ATTaz_0_1G42060 and ATTaz_0_1G59500 and ATTaz_0_1G70150 and ATTaz_0_2G13910 and ATTaz_0_2G29660 and ATTaz_0_3G30370 and ATTaz_0_4G14310 and ATTaz_0_5G64940 and AtCg00070 and AtCg00080 and AtCg00220 and AtCg00300 and AtCg00550 and AtCg00560 and AtCg00570 and AtCg00580 and AtCg00690 and AtCg00700

998. photosystem II, EC 1.10.3.9
   2 H2O, water [chloroplast] + 4 H+, proton [chloroplast] + 4 Photon [chloroplast] + 2 Plastoquinone-9 [chloroplast] + 0.00851752 prot_G00277 [chloroplast] + 0.00847227 prot_G00279 [chloroplast] + 0.0043989 prot_G00287 [chloroplast] + 0.00585607 prot_G00307 [chloroplast] + 0.00411388 prot_G00566 [chloroplast] + 0.00354605 prot_G00567 [chloroplast] + 0.00334461 prot_G00915 [chloroplast] + 0.00747528 prot_G01159 [chloroplast] + 0.0106272 prot_G01304 [chloroplast] + 0.0170967 prot_G01597 [chloroplast] + 0.00340117 prot_G01624 [chloroplast] + 0.0118793 prot_G01643 [chloroplast] + 0.00884852 prot_G01678 [chloroplast] + 0.0266649 prot_G01705 [chloroplast] + 0.00342562 prot_P56779 [chloroplast] + 0.00150243 prot_P56781 [chloroplast] + 0.0025454 prot_P56782 [chloroplast] + 0.00239724 prot_P56790 [chloroplast] + 0.00163125 prot_P60129 [chloroplast] + 0.00139477 prot_P61839 [chloroplast] + 0.00161446 prot_P62095 [chloroplast] + 0.00152104 prot_P62100 [chloroplast] + 0.00138054 prot_P62109 [chloroplast] + 0.00172321 prot_P62113 [chloroplast] -> O2, oxygen [chloroplast] + 4 H+, proton [thylakoidLumen] + 2 Plastoquinol-9 [chloroplast]
   Genes: ATTaz_0_CG10250 and ATTaz_0_CG10360 and ATTaz_0_CG10560 and ATTaz_0_CG10570 and ATTaz_0_CG11200 and ATTaz_0_1G15460 and ATTaz_0_1G42060 and ATTaz_0_1G59500 and ATTaz_0_1G70150 and ATTaz_0_2G13910 and ATTaz_0_2G29660 and ATTaz_0_3G30370 and ATTaz_0_4G14310 and ATTaz_0_5G64940 and AtCg00070 and AtCg00080 and AtCg00220 and AtCg00300 and AtCg00550 and AtCg00560 and AtCg00570 and AtCg00580 and AtCg00690 and AtCg00700

999. photosystem II, EC 1.10.3.9
   2 H2O, water [chloroplast] + 4 H+, proton [chloroplast] + 4 Photon [chloroplast] + 2 Plastoquinone-9 [chloroplast] + 0.00847227 prot_G00279 [chloroplast] + 0.0043989 prot_G00287 [chloroplast] + 0.00585607 prot_G00307 [chloroplast] + 0.00411388 prot_G00566 [chloroplast] + 0.00354605 prot_G00567 [chloroplast] + 0.00863284 prot_G00585 [chloroplast] + 0.00334461 prot_G00915 [chloroplast] + 0.00721216 prot_G01119 [chloroplast] + 0.0106272 prot_G01304 [chloroplast] + 0.0170967 prot_G01604 [chloroplast] + 0.011025 prot_G01648 [chloroplast] + 0.00340117 prot_G01683 [chloroplast] + 0.0266649 prot_G01705 [chloroplast] + 0.0114665 prot_G01724 [chloroplast] + 0.00342562 prot_P56779 [chloroplast] + 0.00150243 prot_P56781 [chloroplast] + 0.0025454 prot_P56782 [chloroplast] + 0.00239724 prot_P56790 [chloroplast] + 0.00163125 prot_P60129 [chloroplast] + 0.00139477 prot_P61839 [chloroplast] + 0.00161446 prot_P62095 [chloroplast] + 0.00152104 prot_P62100 [chloroplast] + 0.00138054 prot_P62109 [chloroplast] + 0.00172321 prot_P62113 [chloroplast] -> O2, oxygen [chloroplast] + 4 H+, proton [thylakoidLumen] + 2 Plastoquinol-9 [chloroplast]
   Genes: ATTaz_0_CG10190 and ATTaz_0_CG10310 and ATTaz_0_CG10360 and ATTaz_0_CG10850 and ATTaz_0_CG11000 and ATTaz_0_1G42060 and ATTaz_0_1G59500 and ATTaz_0_1G70150 and ATTaz_0_2G13910 and ATTaz_0_2G29660 and ATTaz_0_2G29860 and ATTaz_0_3G30370 and ATTaz_0_4G28460 and ATTaz_0_5G64940 and AtCg00070 and AtCg00080 and AtCg00220 and AtCg00300 and AtCg00550 and AtCg00560 and AtCg00570 and AtCg00580 and AtCg00690 and AtCg00700

1000. photosystem II, EC 1.10.3.9
   2 H2O, water [chloroplast] + 4 H+, proton [chloroplast] + 4 Photon [chloroplast] + 2 Plastoquinone-9 [chloroplast] + 0.00851752 prot_G00277 [chloroplast] + 0.00847227 prot_G00279 [chloroplast] + 0.0043989 prot_G00287 [chloroplast] + 0.00585607 prot_G00307 [chloroplast] + 0.00411388 prot_G00566 [chloroplast] + 0.00354605 prot_G00567 [chloroplast] + 0.00334461 prot_G00915 [chloroplast] + 0.00747528 prot_G01159 [chloroplast] + 0.0106272 prot_G01304 [chloroplast] + 0.00340117 prot_G01583 [chloroplast] + 0.011025 prot_G01648 [chloroplast] + 0.0266649 prot_G01705 [chloroplast] + 0.0170967 prot_G01706 [chloroplast] + 0.0114665 prot_G01724 [chloroplast] + 0.00342562 prot_P56779 [chloroplast] + 0.00150243 prot_P56781 [chloroplast] + 0.0025454 prot_P56782 [chloroplast] + 0.00239724 prot_P56790 [chloroplast] + 0.00163125 prot_P60129 [chloroplast] + 0.00139477 prot_P61839 [chloroplast] + 0.00161446 prot_P62095 [chloroplast] + 0.00152104 prot_P62100 [chloroplast] + 0.00138054 prot_P62109 [chloroplast] + 0.00172321 prot_P62113 [chloroplast] -> O2, oxygen [chloroplast] + 4 H+, proton [thylakoidLumen] + 2 Plastoquinol-9 [chloroplast]
   Genes: ATTaz_0_CG10190 and ATTaz_0_CG10310 and ATTaz_0_CG10360 and ATTaz_0_CG10990 and ATTaz_0_CG11080 and ATTaz_0_1G15460 and ATTaz_0_1G42060 and ATTaz_0_1G59500 and ATTaz_0_1G70150 and ATTaz_0_2G13910 and ATTaz_0_2G29660 and ATTaz_0_3G30370 and ATTaz_0_4G14310 and ATTaz_0_5G64940 and AtCg00070 and AtCg00080 and AtCg00220 and AtCg00300 and AtCg00550 and AtCg00560 and AtCg00570 and AtCg00580 and AtCg00690 and AtCg00700

1001. photosystem II, EC 1.10.3.9
   2 H2O, water [chloroplast] + 4 H+, proton [chloroplast] + 4 Photon [chloroplast] + 2 Plastoquinone-9 [chloroplast] + 0.00851752 prot_G00277 [chloroplast] + 0.00847227 prot_G00279 [chloroplast] + 0.0043989 prot_G00287 [chloroplast] + 0.00585607 prot_G00307 [chloroplast] + 0.00411388 prot_G00566 [chloroplast] + 0.00354605 prot_G00567 [chloroplast] + 0.00334461 prot_G00915 [chloroplast] + 0.00747528 prot_G01159 [chloroplast] + 0.0106272 prot_G01304 [chloroplast] + 0.00340117 prot_G01583 [chloroplast] + 0.011025 prot_G01648 [chloroplast] + 0.00884852 prot_G01678 [chloroplast] + 0.0266649 prot_G01705 [chloroplast] + 0.0170967 prot_G01706 [chloroplast] + 0.00342562 prot_P56779 [chloroplast] + 0.00150243 prot_P56781 [chloroplast] + 0.0025454 prot_P56782 [chloroplast] + 0.00239724 prot_P56790 [chloroplast] + 0.00163125 prot_P60129 [chloroplast] + 0.00139477 prot_P61839 [chloroplast] + 0.00161446 prot_P62095 [chloroplast] + 0.00152104 prot_P62100 [chloroplast] + 0.00138054 prot_P62109 [chloroplast] + 0.00172321 prot_P62113 [chloroplast] -> O2, oxygen [chloroplast] + 4 H+, proton [thylakoidLumen] + 2 Plastoquinol-9 [chloroplast]
   Genes: ATTaz_0_CG10190 and ATTaz_0_CG10250 and ATTaz_0_CG10360 and ATTaz_0_CG10990 and ATTaz_0_CG11080 and ATTaz_0_1G15460 and ATTaz_0_1G42060 and ATTaz_0_1G59500 and ATTaz_0_1G70150 and ATTaz_0_2G13910 and ATTaz_0_2G29660 and ATTaz_0_3G30370 and ATTaz_0_4G14310 and ATTaz_0_5G64940 and AtCg00070 and AtCg00080 and AtCg00220 and AtCg00300 and AtCg00550 and AtCg00560 and AtCg00570 and AtCg00580 and AtCg00690 and AtCg00700

1002. photosystem II, EC 1.10.3.9
   2 H2O, water [chloroplast] + 4 H+, proton [chloroplast] + 4 Photon [chloroplast] + 2 Plastoquinone-9 [chloroplast] + 0.00851752 prot_G00277 [chloroplast] + 0.00847227 prot_G00279 [chloroplast] + 0.0043989 prot_G00287 [chloroplast] + 0.00585607 prot_G00307 [chloroplast] + 0.00411388 prot_G00566 [chloroplast] + 0.00354605 prot_G00567 [chloroplast] + 0.00334461 prot_G00915 [chloroplast] + 0.00747528 prot_G01159 [chloroplast] + 0.0106272 prot_G01304 [chloroplast] + 0.011025 prot_G01648 [chloroplast] + 0.00340117 prot_G01683 [chloroplast] + 0.0266649 prot_G01705 [chloroplast] + 0.0170967 prot_G01706 [chloroplast] + 0.0114665 prot_G01724 [chloroplast] + 0.00342562 prot_P56779 [chloroplast] + 0.00150243 prot_P56781 [chloroplast] + 0.0025454 prot_P56782 [chloroplast] + 0.00239724 prot_P56790 [chloroplast] + 0.00163125 prot_P60129 [chloroplast] + 0.00139477 prot_P61839 [chloroplast] + 0.00161446 prot_P62095 [chloroplast] + 0.00152104 prot_P62100 [chloroplast] + 0.00138054 prot_P62109 [chloroplast] + 0.00172321 prot_P62113 [chloroplast] -> O2, oxygen [chloroplast] + 4 H+, proton [thylakoidLumen] + 2 Plastoquinol-9 [chloroplast]
   Genes: ATTaz_0_CG10190 and ATTaz_0_CG10310 and ATTaz_0_CG10360 and ATTaz_0_CG10990 and ATTaz_0_CG11000 and ATTaz_0_1G15460 and ATTaz_0_1G42060 and ATTaz_0_1G59500 and ATTaz_0_1G70150 and ATTaz_0_2G13910 and ATTaz_0_2G29660 and ATTaz_0_3G30370 and ATTaz_0_4G14310 and ATTaz_0_5G64940 and AtCg00070 and AtCg00080 and AtCg00220 and AtCg00300 and AtCg00550 and AtCg00560 and AtCg00570 and AtCg00580 and AtCg00690 and AtCg00700

1003. photosystem II, EC 1.10.3.9
   2 H2O, water [chloroplast] + 4 H+, proton [chloroplast] + 4 Photon [chloroplast] + 2 Plastoquinone-9 [chloroplast] + 0.00851752 prot_G00277 [chloroplast] + 0.00847227 prot_G00279 [chloroplast] + 0.0043989 prot_G00287 [chloroplast] + 0.00585607 prot_G00307 [chloroplast] + 0.00411388 prot_G00566 [chloroplast] + 0.00354605 prot_G00567 [chloroplast] + 0.00334461 prot_G00915 [chloroplast] + 0.00747528 prot_G01159 [chloroplast] + 0.0106272 prot_G01304 [chloroplast] + 0.00340117 prot_G01583 [chloroplast] + 0.0118793 prot_G01703 [chloroplast] + 0.0266649 prot_G01705 [chloroplast] + 0.0170967 prot_G01706 [chloroplast] + 0.0114665 prot_G01724 [chloroplast] + 0.00342562 prot_P56779 [chloroplast] + 0.00150243 prot_P56781 [chloroplast] + 0.0025454 prot_P56782 [chloroplast] + 0.00239724 prot_P56790 [chloroplast] + 0.00163125 prot_P60129 [chloroplast] + 0.00139477 prot_P61839 [chloroplast] + 0.00161446 prot_P62095 [chloroplast] + 0.00152104 prot_P62100 [chloroplast] + 0.00138054 prot_P62109 [chloroplast] + 0.00172321 prot_P62113 [chloroplast] -> O2, oxygen [chloroplast] + 4 H+, proton [thylakoidLumen] + 2 Plastoquinol-9 [chloroplast]
   Genes: ATTaz_0_CG10110 and ATTaz_0_CG10310 and ATTaz_0_CG10360 and ATTaz_0_CG10990 and ATTaz_0_CG11080 and ATTaz_0_1G15460 and ATTaz_0_1G42060 and ATTaz_0_1G59500 and ATTaz_0_1G70150 and ATTaz_0_2G13910 and ATTaz_0_2G29660 and ATTaz_0_3G30370 and ATTaz_0_4G14310 and ATTaz_0_5G64940 and AtCg00070 and AtCg00080 and AtCg00220 and AtCg00300 and AtCg00550 and AtCg00560 and AtCg00570 and AtCg00580 and AtCg00690 and AtCg00700

1004. photosystem II, EC 1.10.3.9
   2 H2O, water [chloroplast] + 4 H+, proton [chloroplast] + 4 Photon [chloroplast] + 2 Plastoquinone-9 [chloroplast] + 0.00851752 prot_G00277 [chloroplast] + 0.00847227 prot_G00279 [chloroplast] + 0.0043989 prot_G00287 [chloroplast] + 0.00585607 prot_G00307 [chloroplast] + 0.00411388 prot_G00566 [chloroplast] + 0.00354605 prot_G00567 [chloroplast] + 0.00334461 prot_G00915 [chloroplast] + 0.00747528 prot_G01159 [chloroplast] + 0.0106272 prot_G01304 [chloroplast] + 0.00340117 prot_G01583 [chloroplast] + 0.0170967 prot_G01604 [chloroplast] + 0.011025 prot_G01648 [chloroplast] + 0.0266649 prot_G01705 [chloroplast] + 0.0114665 prot_G01724 [chloroplast] + 0.00342562 prot_P56779 [chloroplast] + 0.00150243 prot_P56781 [chloroplast] + 0.0025454 prot_P56782 [chloroplast] + 0.00239724 prot_P56790 [chloroplast] + 0.00163125 prot_P60129 [chloroplast] + 0.00139477 prot_P61839 [chloroplast] + 0.00161446 prot_P62095 [chloroplast] + 0.00152104 prot_P62100 [chloroplast] + 0.00138054 prot_P62109 [chloroplast] + 0.00172321 prot_P62113 [chloroplast] -> O2, oxygen [chloroplast] + 4 H+, proton [thylakoidLumen] + 2 Plastoquinol-9 [chloroplast]
   Genes: ATTaz_0_CG10190 and ATTaz_0_CG10310 and ATTaz_0_CG10360 and ATTaz_0_CG10850 and ATTaz_0_CG11080 and ATTaz_0_1G15460 and ATTaz_0_1G42060 and ATTaz_0_1G59500 and ATTaz_0_1G70150 and ATTaz_0_2G13910 and ATTaz_0_2G29660 and ATTaz_0_3G30370 and ATTaz_0_4G14310 and ATTaz_0_5G64940 and AtCg00070 and AtCg00080 and AtCg00220 and AtCg00300 and AtCg00550 and AtCg00560 and AtCg00570 and AtCg00580 and AtCg00690 and AtCg00700

1005. photosystem II, EC 1.10.3.9
   2 H2O, water [chloroplast] + 4 H+, proton [chloroplast] + 4 Photon [chloroplast] + 2 Plastoquinone-9 [chloroplast] + 0.00851752 prot_G00277 [chloroplast] + 0.00847227 prot_G00279 [chloroplast] + 0.0043989 prot_G00287 [chloroplast] + 0.00585607 prot_G00307 [chloroplast] + 0.00411388 prot_G00566 [chloroplast] + 0.00354605 prot_G00567 [chloroplast] + 0.00334461 prot_G00915 [chloroplast] + 0.00747528 prot_G01159 [chloroplast] + 0.0106272 prot_G01304 [chloroplast] + 0.011025 prot_G01648 [chloroplast] + 0.00884852 prot_G01678 [chloroplast] + 0.00340117 prot_G01683 [chloroplast] + 0.0266649 prot_G01705 [chloroplast] + 0.0170967 prot_G01706 [chloroplast] + 0.00342562 prot_P56779 [chloroplast] + 0.00150243 prot_P56781 [chloroplast] + 0.0025454 prot_P56782 [chloroplast] + 0.00239724 prot_P56790 [chloroplast] + 0.00163125 prot_P60129 [chloroplast] + 0.00139477 prot_P61839 [chloroplast] + 0.00161446 prot_P62095 [chloroplast] + 0.00152104 prot_P62100 [chloroplast] + 0.00138054 prot_P62109 [chloroplast] + 0.00172321 prot_P62113 [chloroplast] -> O2, oxygen [chloroplast] + 4 H+, proton [thylakoidLumen] + 2 Plastoquinol-9 [chloroplast]
   Genes: ATTaz_0_CG10190 and ATTaz_0_CG10250 and ATTaz_0_CG10360 and ATTaz_0_CG10990 and ATTaz_0_CG11000 and ATTaz_0_1G15460 and ATTaz_0_1G42060 and ATTaz_0_1G59500 and ATTaz_0_1G70150 and ATTaz_0_2G13910 and ATTaz_0_2G29660 and ATTaz_0_3G30370 and ATTaz_0_4G14310 and ATTaz_0_5G64940 and AtCg00070 and AtCg00080 and AtCg00220 and AtCg00300 and AtCg00550 and AtCg00560 and AtCg00570 and AtCg00580 and AtCg00690 and AtCg00700

1006. photosystem II, EC 1.10.3.9
   2 H2O, water [chloroplast] + 4 H+, proton [chloroplast] + 4 Photon [chloroplast] + 2 Plastoquinone-9 [chloroplast] + 0.00851752 prot_G00277 [chloroplast] + 0.00847227 prot_G00279 [chloroplast] + 0.0043989 prot_G00287 [chloroplast] + 0.00585607 prot_G00307 [chloroplast] + 0.00411388 prot_G00566 [chloroplast] + 0.00354605 prot_G00567 [chloroplast] + 0.00334461 prot_G00915 [chloroplast] + 0.00747528 prot_G01159 [chloroplast] + 0.0106272 prot_G01304 [chloroplast] + 0.00340117 prot_G01583 [chloroplast] + 0.00884852 prot_G01678 [chloroplast] + 0.0118793 prot_G01703 [chloroplast] + 0.0266649 prot_G01705 [chloroplast] + 0.0170967 prot_G01706 [chloroplast] + 0.00342562 prot_P56779 [chloroplast] + 0.00150243 prot_P56781 [chloroplast] + 0.0025454 prot_P56782 [chloroplast] + 0.00239724 prot_P56790 [chloroplast] + 0.00163125 prot_P60129 [chloroplast] + 0.00139477 prot_P61839 [chloroplast] + 0.00161446 prot_P62095 [chloroplast] + 0.00152104 prot_P62100 [chloroplast] + 0.00138054 prot_P62109 [chloroplast] + 0.00172321 prot_P62113 [chloroplast] -> O2, oxygen [chloroplast] + 4 H+, proton [thylakoidLumen] + 2 Plastoquinol-9 [chloroplast]
   Genes: ATTaz_0_CG10110 and ATTaz_0_CG10250 and ATTaz_0_CG10360 and ATTaz_0_CG10990 and ATTaz_0_CG11080 and ATTaz_0_1G15460 and ATTaz_0_1G42060 and ATTaz_0_1G59500 and ATTaz_0_1G70150 and ATTaz_0_2G13910 and ATTaz_0_2G29660 and ATTaz_0_3G30370 and ATTaz_0_4G14310 and ATTaz_0_5G64940 and AtCg00070 and AtCg00080 and AtCg00220 and AtCg00300 and AtCg00550 and AtCg00560 and AtCg00570 and AtCg00580 and AtCg00690 and AtCg00700

1007. photosystem II, EC 1.10.3.9
   2 H2O, water [chloroplast] + 4 H+, proton [chloroplast] + 4 Photon [chloroplast] + 2 Plastoquinone-9 [chloroplast] + 0.00851752 prot_G00277 [chloroplast] + 0.00847227 prot_G00279 [chloroplast] + 0.0043989 prot_G00287 [chloroplast] + 0.00585607 prot_G00307 [chloroplast] + 0.00411388 prot_G00566 [chloroplast] + 0.00354605 prot_G00567 [chloroplast] + 0.00334461 prot_G00915 [chloroplast] + 0.00747528 prot_G01159 [chloroplast] + 0.0106272 prot_G01304 [chloroplast] + 0.00340117 prot_G01583 [chloroplast] + 0.0118793 prot_G01641 [chloroplast] + 0.0266649 prot_G01705 [chloroplast] + 0.0170967 prot_G01706 [chloroplast] + 0.0114665 prot_G01724 [chloroplast] + 0.00342562 prot_P56779 [chloroplast] + 0.00150243 prot_P56781 [chloroplast] + 0.0025454 prot_P56782 [chloroplast] + 0.00239724 prot_P56790 [chloroplast] + 0.00163125 prot_P60129 [chloroplast] + 0.00139477 prot_P61839 [chloroplast] + 0.00161446 prot_P62095 [chloroplast] + 0.00152104 prot_P62100 [chloroplast] + 0.00138054 prot_P62109 [chloroplast] + 0.00172321 prot_P62113 [chloroplast] -> O2, oxygen [chloroplast] + 4 H+, proton [thylakoidLumen] + 2 Plastoquinol-9 [chloroplast]
   Genes: ATTaz_0_CG10050 and ATTaz_0_CG10310 and ATTaz_0_CG10360 and ATTaz_0_CG10990 and ATTaz_0_CG11080 and ATTaz_0_1G15460 and ATTaz_0_1G42060 and ATTaz_0_1G59500 and ATTaz_0_1G70150 and ATTaz_0_2G13910 and ATTaz_0_2G29660 and ATTaz_0_3G30370 and ATTaz_0_4G14310 and ATTaz_0_5G64940 and AtCg00070 and AtCg00080 and AtCg00220 and AtCg00300 and AtCg00550 and AtCg00560 and AtCg00570 and AtCg00580 and AtCg00690 and AtCg00700

1008. photosystem II, EC 1.10.3.9
   2 H2O, water [chloroplast] + 4 H+, proton [chloroplast] + 4 Photon [chloroplast] + 2 Plastoquinone-9 [chloroplast] + 0.00851752 prot_G00277 [chloroplast] + 0.00847227 prot_G00279 [chloroplast] + 0.0043989 prot_G00287 [chloroplast] + 0.00585607 prot_G00307 [chloroplast] + 0.00411388 prot_G00566 [chloroplast] + 0.00354605 prot_G00567 [chloroplast] + 0.00334461 prot_G00915 [chloroplast] + 0.00747528 prot_G01159 [chloroplast] + 0.0106272 prot_G01304 [chloroplast] + 0.00340117 prot_G01683 [chloroplast] + 0.0118793 prot_G01703 [chloroplast] + 0.0266649 prot_G01705 [chloroplast] + 0.0170967 prot_G01706 [chloroplast] + 0.0114665 prot_G01724 [chloroplast] + 0.00342562 prot_P56779 [chloroplast] + 0.00150243 prot_P56781 [chloroplast] + 0.0025454 prot_P56782 [chloroplast] + 0.00239724 prot_P56790 [chloroplast] + 0.00163125 prot_P60129 [chloroplast] + 0.00139477 prot_P61839 [chloroplast] + 0.00161446 prot_P62095 [chloroplast] + 0.00152104 prot_P62100 [chloroplast] + 0.00138054 prot_P62109 [chloroplast] + 0.00172321 prot_P62113 [chloroplast] -> O2, oxygen [chloroplast] + 4 H+, proton [thylakoidLumen] + 2 Plastoquinol-9 [chloroplast]
   Genes: ATTaz_0_CG10110 and ATTaz_0_CG10310 and ATTaz_0_CG10360 and ATTaz_0_CG10990 and ATTaz_0_CG11000 and ATTaz_0_1G15460 and ATTaz_0_1G42060 and ATTaz_0_1G59500 and ATTaz_0_1G70150 and ATTaz_0_2G13910 and ATTaz_0_2G29660 and ATTaz_0_3G30370 and ATTaz_0_4G14310 and ATTaz_0_5G64940 and AtCg00070 and AtCg00080 and AtCg00220 and AtCg00300 and AtCg00550 and AtCg00560 and AtCg00570 and AtCg00580 and AtCg00690 and AtCg00700

1009. photosystem II, EC 1.10.3.9
   2 H2O, water [chloroplast] + 4 H+, proton [chloroplast] + 4 Photon [chloroplast] + 2 Plastoquinone-9 [chloroplast] + 0.00851752 prot_G00277 [chloroplast] + 0.00847227 prot_G00279 [chloroplast] + 0.0043989 prot_G00287 [chloroplast] + 0.00585607 prot_G00307 [chloroplast] + 0.00411388 prot_G00566 [chloroplast] + 0.00354605 prot_G00567 [chloroplast] + 0.00334461 prot_G00915 [chloroplast] + 0.00747528 prot_G01159 [chloroplast] + 0.0106272 prot_G01304 [chloroplast] + 0.00340117 prot_G01583 [chloroplast] + 0.0170967 prot_G01604 [chloroplast] + 0.011025 prot_G01648 [chloroplast] + 0.00884852 prot_G01678 [chloroplast] + 0.0266649 prot_G01705 [chloroplast] + 0.00342562 prot_P56779 [chloroplast] + 0.00150243 prot_P56781 [chloroplast] + 0.0025454 prot_P56782 [chloroplast] + 0.00239724 prot_P56790 [chloroplast] + 0.00163125 prot_P60129 [chloroplast] + 0.00139477 prot_P61839 [chloroplast] + 0.00161446 prot_P62095 [chloroplast] + 0.00152104 prot_P62100 [chloroplast] + 0.00138054 prot_P62109 [chloroplast] + 0.00172321 prot_P62113 [chloroplast] -> O2, oxygen [chloroplast] + 4 H+, proton [thylakoidLumen] + 2 Plastoquinol-9 [chloroplast]
   Genes: ATTaz_0_CG10190 and ATTaz_0_CG10250 and ATTaz_0_CG10360 and ATTaz_0_CG10850 and ATTaz_0_CG11080 and ATTaz_0_1G15460 and ATTaz_0_1G42060 and ATTaz_0_1G59500 and ATTaz_0_1G70150 and ATTaz_0_2G13910 and ATTaz_0_2G29660 and ATTaz_0_3G30370 and ATTaz_0_4G14310 and ATTaz_0_5G64940 and AtCg00070 and AtCg00080 and AtCg00220 and AtCg00300 and AtCg00550 and AtCg00560 and AtCg00570 and AtCg00580 and AtCg00690 and AtCg00700

1010. photosystem II, EC 1.10.3.9
   2 H2O, water [chloroplast] + 4 H+, proton [chloroplast] + 4 Photon [chloroplast] + 2 Plastoquinone-9 [chloroplast] + 0.00847227 prot_G00279 [chloroplast] + 0.0043989 prot_G00287 [chloroplast] + 0.00585607 prot_G00307 [chloroplast] + 0.00411388 prot_G00566 [chloroplast] + 0.00354605 prot_G00567 [chloroplast] + 0.00863284 prot_G00585 [chloroplast] + 0.00334461 prot_G00915 [chloroplast] + 0.00721216 prot_G01119 [chloroplast] + 0.0106272 prot_G01304 [chloroplast] + 0.00340117 prot_G01583 [chloroplast] + 0.0170967 prot_G01604 [chloroplast] + 0.0118793 prot_G01703 [chloroplast] + 0.0266649 prot_G01705 [chloroplast] + 0.0114665 prot_G01724 [chloroplast] + 0.00342562 prot_P56779 [chloroplast] + 0.00150243 prot_P56781 [chloroplast] + 0.0025454 prot_P56782 [chloroplast] + 0.00239724 prot_P56790 [chloroplast] + 0.00163125 prot_P60129 [chloroplast] + 0.00139477 prot_P61839 [chloroplast] + 0.00161446 prot_P62095 [chloroplast] + 0.00152104 prot_P62100 [chloroplast] + 0.00138054 prot_P62109 [chloroplast] + 0.00172321 prot_P62113 [chloroplast] -> O2, oxygen [chloroplast] + 4 H+, proton [thylakoidLumen] + 2 Plastoquinol-9 [chloroplast]
   Genes: ATTaz_0_CG10110 and ATTaz_0_CG10310 and ATTaz_0_CG10360 and ATTaz_0_CG10850 and ATTaz_0_CG11080 and ATTaz_0_1G42060 and ATTaz_0_1G59500 and ATTaz_0_1G70150 and ATTaz_0_2G13910 and ATTaz_0_2G29660 and ATTaz_0_2G29860 and ATTaz_0_3G30370 and ATTaz_0_4G28460 and ATTaz_0_5G64940 and AtCg00070 and AtCg00080 and AtCg00220 and AtCg00300 and AtCg00550 and AtCg00560 and AtCg00570 and AtCg00580 and AtCg00690 and AtCg00700

1011. photosystem II, EC 1.10.3.9
   2 H2O, water [chloroplast] + 4 H+, proton [chloroplast] + 4 Photon [chloroplast] + 2 Plastoquinone-9 [chloroplast] + 0.00851752 prot_G00277 [chloroplast] + 0.00847227 prot_G00279 [chloroplast] + 0.0043989 prot_G00287 [chloroplast] + 0.00585607 prot_G00307 [chloroplast] + 0.00411388 prot_G00566 [chloroplast] + 0.00354605 prot_G00567 [chloroplast] + 0.00334461 prot_G00915 [chloroplast] + 0.00747528 prot_G01159 [chloroplast] + 0.0106272 prot_G01304 [chloroplast] + 0.00340117 prot_G01583 [chloroplast] + 0.0118793 prot_G01641 [chloroplast] + 0.00884852 prot_G01678 [chloroplast] + 0.0266649 prot_G01705 [chloroplast] + 0.0170967 prot_G01706 [chloroplast] + 0.00342562 prot_P56779 [chloroplast] + 0.00150243 prot_P56781 [chloroplast] + 0.0025454 prot_P56782 [chloroplast] + 0.00239724 prot_P56790 [chloroplast] + 0.00163125 prot_P60129 [chloroplast] + 0.00139477 prot_P61839 [chloroplast] + 0.00161446 prot_P62095 [chloroplast] + 0.00152104 prot_P62100 [chloroplast] + 0.00138054 prot_P62109 [chloroplast] + 0.00172321 prot_P62113 [chloroplast] -> O2, oxygen [chloroplast] + 4 H+, proton [thylakoidLumen] + 2 Plastoquinol-9 [chloroplast]
   Genes: ATTaz_0_CG10050 and ATTaz_0_CG10250 and ATTaz_0_CG10360 and ATTaz_0_CG10990 and ATTaz_0_CG11080 and ATTaz_0_1G15460 and ATTaz_0_1G42060 and ATTaz_0_1G59500 and ATTaz_0_1G70150 and ATTaz_0_2G13910 and ATTaz_0_2G29660 and ATTaz_0_3G30370 and ATTaz_0_4G14310 and ATTaz_0_5G64940 and AtCg00070 and AtCg00080 and AtCg00220 and AtCg00300 and AtCg00550 and AtCg00560 and AtCg00570 and AtCg00580 and AtCg00690 and AtCg00700

1012. photosystem II, EC 1.10.3.9
   2 H2O, water [chloroplast] + 4 H+, proton [chloroplast] + 4 Photon [chloroplast] + 2 Plastoquinone-9 [chloroplast] + 0.00851752 prot_G00277 [chloroplast] + 0.00847227 prot_G00279 [chloroplast] + 0.0043989 prot_G00287 [chloroplast] + 0.00585607 prot_G00307 [chloroplast] + 0.00411388 prot_G00566 [chloroplast] + 0.00354605 prot_G00567 [chloroplast] + 0.00334461 prot_G00915 [chloroplast] + 0.00747528 prot_G01159 [chloroplast] + 0.0106272 prot_G01304 [chloroplast] + 0.011025 prot_G01648 [chloroplast] + 0.00340117 prot_G01676 [chloroplast] + 0.0266649 prot_G01705 [chloroplast] + 0.0170967 prot_G01706 [chloroplast] + 0.0114665 prot_G01724 [chloroplast] + 0.00342562 prot_P56779 [chloroplast] + 0.00150243 prot_P56781 [chloroplast] + 0.0025454 prot_P56782 [chloroplast] + 0.00239724 prot_P56790 [chloroplast] + 0.00163125 prot_P60129 [chloroplast] + 0.00139477 prot_P61839 [chloroplast] + 0.00161446 prot_P62095 [chloroplast] + 0.00152104 prot_P62100 [chloroplast] + 0.00138054 prot_P62109 [chloroplast] + 0.00172321 prot_P62113 [chloroplast] -> O2, oxygen [chloroplast] + 4 H+, proton [thylakoidLumen] + 2 Plastoquinol-9 [chloroplast]
   Genes: ATTaz_0_CG10190 and ATTaz_0_CG10310 and ATTaz_0_CG10360 and ATTaz_0_CG10860 and ATTaz_0_CG10990 and ATTaz_0_1G15460 and ATTaz_0_1G42060 and ATTaz_0_1G59500 and ATTaz_0_1G70150 and ATTaz_0_2G13910 and ATTaz_0_2G29660 and ATTaz_0_3G30370 and ATTaz_0_4G14310 and ATTaz_0_5G64940 and AtCg00070 and AtCg00080 and AtCg00220 and AtCg00300 and AtCg00550 and AtCg00560 and AtCg00570 and AtCg00580 and AtCg00690 and AtCg00700

1013. photosystem II, EC 1.10.3.9
   2 H2O, water [chloroplast] + 4 H+, proton [chloroplast] + 4 Photon [chloroplast] + 2 Plastoquinone-9 [chloroplast] + 0.00851752 prot_G00277 [chloroplast] + 0.00847227 prot_G00279 [chloroplast] + 0.0043989 prot_G00287 [chloroplast] + 0.00585607 prot_G00307 [chloroplast] + 0.00411388 prot_G00566 [chloroplast] + 0.00354605 prot_G00567 [chloroplast] + 0.00334461 prot_G00915 [chloroplast] + 0.00747528 prot_G01159 [chloroplast] + 0.0106272 prot_G01304 [chloroplast] + 0.0170967 prot_G01604 [chloroplast] + 0.011025 prot_G01648 [chloroplast] + 0.00340117 prot_G01683 [chloroplast] + 0.0266649 prot_G01705 [chloroplast] + 0.0114665 prot_G01724 [chloroplast] + 0.00342562 prot_P56779 [chloroplast] + 0.00150243 prot_P56781 [chloroplast] + 0.0025454 prot_P56782 [chloroplast] + 0.00239724 prot_P56790 [chloroplast] + 0.00163125 prot_P60129 [chloroplast] + 0.00139477 prot_P61839 [chloroplast] + 0.00161446 prot_P62095 [chloroplast] + 0.00152104 prot_P62100 [chloroplast] + 0.00138054 prot_P62109 [chloroplast] + 0.00172321 prot_P62113 [chloroplast] -> O2, oxygen [chloroplast] + 4 H+, proton [thylakoidLumen] + 2 Plastoquinol-9 [chloroplast]
   Genes: ATTaz_0_CG10190 and ATTaz_0_CG10310 and ATTaz_0_CG10360 and ATTaz_0_CG10850 and ATTaz_0_CG11000 and ATTaz_0_1G15460 and ATTaz_0_1G42060 and ATTaz_0_1G59500 and ATTaz_0_1G70150 and ATTaz_0_2G13910 and ATTaz_0_2G29660 and ATTaz_0_3G30370 and ATTaz_0_4G14310 and ATTaz_0_5G64940 and AtCg00070 and AtCg00080 and AtCg00220 and AtCg00300 and AtCg00550 and AtCg00560 and AtCg00570 and AtCg00580 and AtCg00690 and AtCg00700

1014. photosystem II, EC 1.10.3.9
   2 H2O, water [chloroplast] + 4 H+, proton [chloroplast] + 4 Photon [chloroplast] + 2 Plastoquinone-9 [chloroplast] + 0.00851752 prot_G00277 [chloroplast] + 0.00847227 prot_G00279 [chloroplast] + 0.0043989 prot_G00287 [chloroplast] + 0.00585607 prot_G00307 [chloroplast] + 0.00411388 prot_G00566 [chloroplast] + 0.00354605 prot_G00567 [chloroplast] + 0.00334461 prot_G00915 [chloroplast] + 0.00747528 prot_G01159 [chloroplast] + 0.0106272 prot_G01304 [chloroplast] + 0.00340117 prot_G01583 [chloroplast] + 0.0170967 prot_G01604 [chloroplast] + 0.0118793 prot_G01703 [chloroplast] + 0.0266649 prot_G01705 [chloroplast] + 0.0114665 prot_G01724 [chloroplast] + 0.00342562 prot_P56779 [chloroplast] + 0.00150243 prot_P56781 [chloroplast] + 0.0025454 prot_P56782 [chloroplast] + 0.00239724 prot_P56790 [chloroplast] + 0.00163125 prot_P60129 [chloroplast] + 0.00139477 prot_P61839 [chloroplast] + 0.00161446 prot_P62095 [chloroplast] + 0.00152104 prot_P62100 [chloroplast] + 0.00138054 prot_P62109 [chloroplast] + 0.00172321 prot_P62113 [chloroplast] -> O2, oxygen [chloroplast] + 4 H+, proton [thylakoidLumen] + 2 Plastoquinol-9 [chloroplast]
   Genes: ATTaz_0_CG10110 and ATTaz_0_CG10310 and ATTaz_0_CG10360 and ATTaz_0_CG10850 and ATTaz_0_CG11080 and ATTaz_0_1G15460 and ATTaz_0_1G42060 and ATTaz_0_1G59500 and ATTaz_0_1G70150 and ATTaz_0_2G13910 and ATTaz_0_2G29660 and ATTaz_0_3G30370 and ATTaz_0_4G14310 and ATTaz_0_5G64940 and AtCg00070 and AtCg00080 and AtCg00220 and AtCg00300 and AtCg00550 and AtCg00560 and AtCg00570 and AtCg00580 and AtCg00690 and AtCg00700

1015. photosystem II, EC 1.10.3.9
   2 H2O, water [chloroplast] + 4 H+, proton [chloroplast] + 4 Photon [chloroplast] + 2 Plastoquinone-9 [chloroplast] + 0.00851752 prot_G00277 [chloroplast] + 0.00847227 prot_G00279 [chloroplast] + 0.0043989 prot_G00287 [chloroplast] + 0.00585607 prot_G00307 [chloroplast] + 0.00411388 prot_G00566 [chloroplast] + 0.00354605 prot_G00567 [chloroplast] + 0.00334461 prot_G00915 [chloroplast] + 0.00747528 prot_G01159 [chloroplast] + 0.0106272 prot_G01304 [chloroplast] + 0.00884852 prot_G01678 [chloroplast] + 0.00340117 prot_G01683 [chloroplast] + 0.0118793 prot_G01703 [chloroplast] + 0.0266649 prot_G01705 [chloroplast] + 0.0170967 prot_G01706 [chloroplast] + 0.00342562 prot_P56779 [chloroplast] + 0.00150243 prot_P56781 [chloroplast] + 0.0025454 prot_P56782 [chloroplast] + 0.00239724 prot_P56790 [chloroplast] + 0.00163125 prot_P60129 [chloroplast] + 0.00139477 prot_P61839 [chloroplast] + 0.00161446 prot_P62095 [chloroplast] + 0.00152104 prot_P62100 [chloroplast] + 0.00138054 prot_P62109 [chloroplast] + 0.00172321 prot_P62113 [chloroplast] -> O2, oxygen [chloroplast] + 4 H+, proton [thylakoidLumen] + 2 Plastoquinol-9 [chloroplast]
   Genes: ATTaz_0_CG10110 and ATTaz_0_CG10250 and ATTaz_0_CG10360 and ATTaz_0_CG10990 and ATTaz_0_CG11000 and ATTaz_0_1G15460 and ATTaz_0_1G42060 and ATTaz_0_1G59500 and ATTaz_0_1G70150 and ATTaz_0_2G13910 and ATTaz_0_2G29660 and ATTaz_0_3G30370 and ATTaz_0_4G14310 and ATTaz_0_5G64940 and AtCg00070 and AtCg00080 and AtCg00220 and AtCg00300 and AtCg00550 and AtCg00560 and AtCg00570 and AtCg00580 and AtCg00690 and AtCg00700

1016. photosystem II, EC 1.10.3.9
   2 H2O, water [chloroplast] + 4 H+, proton [chloroplast] + 4 Photon [chloroplast] + 2 Plastoquinone-9 [chloroplast] + 0.00851752 prot_G00277 [chloroplast] + 0.00847227 prot_G00279 [chloroplast] + 0.0043989 prot_G00287 [chloroplast] + 0.00585607 prot_G00307 [chloroplast] + 0.00411388 prot_G00566 [chloroplast] + 0.00354605 prot_G00567 [chloroplast] + 0.00334461 prot_G00915 [chloroplast] + 0.00747528 prot_G01159 [chloroplast] + 0.0106272 prot_G01304 [chloroplast] + 0.0118793 prot_G01641 [chloroplast] + 0.00340117 prot_G01683 [chloroplast] + 0.0266649 prot_G01705 [chloroplast] + 0.0170967 prot_G01706 [chloroplast] + 0.0114665 prot_G01724 [chloroplast] + 0.00342562 prot_P56779 [chloroplast] + 0.00150243 prot_P56781 [chloroplast] + 0.0025454 prot_P56782 [chloroplast] + 0.00239724 prot_P56790 [chloroplast] + 0.00163125 prot_P60129 [chloroplast] + 0.00139477 prot_P61839 [chloroplast] + 0.00161446 prot_P62095 [chloroplast] + 0.00152104 prot_P62100 [chloroplast] + 0.00138054 prot_P62109 [chloroplast] + 0.00172321 prot_P62113 [chloroplast] -> O2, oxygen [chloroplast] + 4 H+, proton [thylakoidLumen] + 2 Plastoquinol-9 [chloroplast]
   Genes: ATTaz_0_CG10050 and ATTaz_0_CG10310 and ATTaz_0_CG10360 and ATTaz_0_CG10990 and ATTaz_0_CG11000 and ATTaz_0_1G15460 and ATTaz_0_1G42060 and ATTaz_0_1G59500 and ATTaz_0_1G70150 and ATTaz_0_2G13910 and ATTaz_0_2G29660 and ATTaz_0_3G30370 and ATTaz_0_4G14310 and ATTaz_0_5G64940 and AtCg00070 and AtCg00080 and AtCg00220 and AtCg00300 and AtCg00550 and AtCg00560 and AtCg00570 and AtCg00580 and AtCg00690 and AtCg00700

1017. photosystem II, EC 1.10.3.9
   2 H2O, water [chloroplast] + 4 H+, proton [chloroplast] + 4 Photon [chloroplast] + 2 Plastoquinone-9 [chloroplast] + 0.00851752 prot_G00277 [chloroplast] + 0.00847227 prot_G00279 [chloroplast] + 0.0043989 prot_G00287 [chloroplast] + 0.00585607 prot_G00307 [chloroplast] + 0.00411388 prot_G00566 [chloroplast] + 0.00354605 prot_G00567 [chloroplast] + 0.00334461 prot_G00915 [chloroplast] + 0.00747528 prot_G01159 [chloroplast] + 0.0106272 prot_G01304 [chloroplast] + 0.011025 prot_G01648 [chloroplast] + 0.00340117 prot_G01676 [chloroplast] + 0.00884852 prot_G01678 [chloroplast] + 0.0266649 prot_G01705 [chloroplast] + 0.0170967 prot_G01706 [chloroplast] + 0.00342562 prot_P56779 [chloroplast] + 0.00150243 prot_P56781 [chloroplast] + 0.0025454 prot_P56782 [chloroplast] + 0.00239724 prot_P56790 [chloroplast] + 0.00163125 prot_P60129 [chloroplast] + 0.00139477 prot_P61839 [chloroplast] + 0.00161446 prot_P62095 [chloroplast] + 0.00152104 prot_P62100 [chloroplast] + 0.00138054 prot_P62109 [chloroplast] + 0.00172321 prot_P62113 [chloroplast] -> O2, oxygen [chloroplast] + 4 H+, proton [thylakoidLumen] + 2 Plastoquinol-9 [chloroplast]
   Genes: ATTaz_0_CG10190 and ATTaz_0_CG10250 and ATTaz_0_CG10360 and ATTaz_0_CG10860 and ATTaz_0_CG10990 and ATTaz_0_1G15460 and ATTaz_0_1G42060 and ATTaz_0_1G59500 and ATTaz_0_1G70150 and ATTaz_0_2G13910 and ATTaz_0_2G29660 and ATTaz_0_3G30370 and ATTaz_0_4G14310 and ATTaz_0_5G64940 and AtCg00070 and AtCg00080 and AtCg00220 and AtCg00300 and AtCg00550 and AtCg00560 and AtCg00570 and AtCg00580 and AtCg00690 and AtCg00700

Subsystem: Lightreactions